output_orthofinder_from_IAI1 (PaulineGHG/aucomana): chitin derivatives degradation
Organism: an organism or community that the file does not name
3 reactions and 4 genes.

1. glucosamine-6-phosphate deaminase (GLUCOSAMINE-6-P-DEAMIN-RXN)
   α-D-glucosamine 6-phosphate + H2O <=> β-D-fructofuranose 6-phosphate + ammonium  (cytosol)
   Genes: EcHS_A0722

2. N-acetyl-D-glucosamine kinase (N-ACETYLGLUCOSAMINE-KINASE-RXN)
   N-Acetyl-D-glucosamine + ATP => N-acetyl-D-glucosamine 6-phosphate + H+ + ADP  (cytosol)
   Genes: EcHS_A1241

3. N-acetylglucosamine-6-phosphate deacetylase (GlcNAc 6-P deacetylase) (NAG6PDEACET-RXN)
   N-acetyl-D-glucosamine 6-phosphate + H2O => D-glucosamine 6-phosphate + acetate  (cytosol)
   Genes: (EcHS_A0721) or (EcHS_A3327)